Pathway: Inositol phosphate metabolism - Moraxella sp. DOX410
KEGG pathway mow00562
Organism: Moraxella sp. DOX410 (Prokaryotes > Bacteria > other Gammaproteobacteria > Moraxella)
Projected from a reference pathway through KEGG orthologs, so not all of it need apply to this organism.
Only part of this genome's gene assignments is listed here.
Class: Metabolism > Carbohydrate metabolism

Reactions
- Glycerone phosphate => D-Glyceraldehyde 3-phosphate. D-Glyceraldehyde 3-phosphate <=> Glycerone phosphate (R01015, EC 5.3.1.1). Catalysed by triosephosphate isomerase (TIM): tpiA (RNZ41_01115).
